One subsystem of Result_E_coli_K12_iJO1366 (ankueken/SCC), a genome-scale metabolic model of Escherichia coli str. K-12 substr. MG1655: 18 reactions and 19 genes.

1. aspartate kinase, EC 2.7.2.4
   L-Aspartate + ATP <=> 4-Phospho-L-aspartate + ADP  (cytosol)
   Genes: thrA or metL or lysC

2. aspartate-semialdehyde dehydrogenase, EC 1.2.1.11
   L-Aspartate 4-semialdehyde + NADP+ + Phosphate <=> 4-Phospho-L-aspartate + H+ + NADPH  (cytosol)
   Genes: asd

3. L-allo-threonine dehydrogenase, EC 1.1.1.381
   L-Allo-threonine + NADP+ <=> L-2-Amino-3-oxobutanoate + H+ + NADPH  (cytosol)
   Genes: ydfG

4. L-2-amino-3-oxobutanoate decarboxylation (spontaneous), EC 1.1.1.381
   L-2-Amino-3-oxobutanoate + H+ => Aminoacetone + CO2  (cytosol)
   Genes: none (spontaneous)

5. homoserine dehydrogenase (NADPH), EC 1.1.1.3
   L-Homoserine + NADP+ <=> L-Aspartate 4-semialdehyde + H+ + NADPH  (cytosol)
   Genes: metL or thrA

6. dihydrodipicolinate synthase, EC 4.2.1.52
   L-Aspartate 4-semialdehyde + Pyruvate => 2,3-Dihydrodipicolinate + H+ + 2 H2O  (cytosol)
   Genes: dapA

7. dihydrodipicolinate reductase (NADPH), EC 1.3.1.26
   2,3-Dihydrodipicolinate + H+ + NADPH => NADP+ + 2,3,4,5-Tetrahydrodipicolinate  (cytosol)
   Genes: dapB

8. tetrahydrodipicolinate succinylase, EC 2.3.1.117
   H2O + Succinyl-CoA + 2,3,4,5-Tetrahydrodipicolinate => CoA + N-Succinyl-2-L-amino-6-oxoheptanedioate  (cytosol)
   Genes: dapD

9. succinyldiaminopimelate transaminase, EC 2.6.1.17
   2-Oxoglutarate + N-Succinyl-LL-2,6-diaminoheptanedioate <=> L-Glutamate + N-Succinyl-2-L-amino-6-oxoheptanedioate  (cytosol)
   Genes: argD

10. homoserine kinase, EC 2.7.1.39
   ATP + L-Homoserine => ADP + H+ + O-Phospho-L-homoserine  (cytosol)
   Genes: thrB

11. threonine synthase, EC 4.2.3.1
   H2O + O-Phospho-L-homoserine => Phosphate + L-Threonine  (cytosol)
   Genes: thrC

12. Threonine aldolase, EC 4.1.2.5
   L-Threonine => Acetaldehyde + Glycine  (cytosol)
   Genes: glyA or ltaE

13. phospho-L-threonine phosphatase (periplasmic), EC 3.1.3
   H2O + L-Threonine O-3-phosphate => Phosphate + L-Threonine  (periplasm)
   Genes: aphA

14. succinyl-diaminopimelate desuccinylase, EC 3.5.1.18
   H2O + N-Succinyl-LL-2,6-diaminoheptanedioate => LL-2,6-Diaminoheptanedioate + Succinate  (cytosol)
   Genes: dapE

15. diaminopimelate epimerase, EC 5.1.1.7
   LL-2,6-Diaminoheptanedioate <=> meso-2,6-Diaminoheptanedioate  (cytosol)
   Genes: dapF

16. diaminopimelate decarboxylase, EC 4.1.1.20
   meso-2,6-Diaminoheptanedioate + H+ => CO2 + L-Lysine  (cytosol)
   Genes: lysA

17. lysine decarboxylase, EC 4.1.1.18
   H+ + L-Lysine => 1,5-Diaminopentane + CO2  (cytosol)
   Genes: ldcC or cadA

18. L-allo-Threonine Aldolase, EC 4.1.2.5
   L-Allo-threonine => Acetaldehyde + Glycine  (cytosol)
   Genes: glyA or ltaE

Subsystem: Threonine and Lysine Metabolism